One subsystem of RA7 (SystemsBioinformatics/pub-data), a genome-scale metabolic model of Pseudomonas putida KT2440: 7 reactions and 10 genes.

1. phosphoglycerate kinase;3-phosphoglycerate kinase, EC 2.7.2.3
   ATP + 3-phospho-D-glycerate <=> ADP + 3-phospho-D-glyceroyl-phosphate  (system)
   Genes: PP_4963

2. glyceraldehyde-3-phosphate dehydrogenase;glyceraldehyde 3-phosphate dehydrogenase;NAD+-dependent glyceraldehyde-3-phosphate dehydrogenase;NAD-dependent glyceraldehyde-3-phosphate dehydrogenase, EC 1.2.1.12
   D-glyceraldehyde 3-phosphate + NAD+ + phosphate <=> 3-phospho-D-glyceroyl-phosphate + NADH + H+  (system)
   Genes: PP_1009 or PP_2149

3. triosephosphate isomerase;triose-phosphate isomerase;D-glyceraldehyde-3-phosphate aldose-ketose-isomerase;triose phosphate isomerase, EC 5.3.1.1
   D-glyceraldehyde 3-phosphate <=> glycerone phosphate  (system)
   Genes: PP_4715

4. enolase;phosphoglycerate enolase;phosphopyruvate hydratase, EC 4.2.1.11
   2-phospho-D-glycerate <=> phosphoenolpyruvate + H2O  (system)
   Genes: PP_1612

5. pyruvate kinase, EC 2.7.1.40
   ADP + phosphoenolpyruvate + H+ => ATP + pyruvate  (system)
   Genes: PP_1362 or PP_4301

6. alpha-D-glucopyranose 6-kinase;ATP:D-glucose 6-phosphotransferase;glucokinase;hexokinase, EC 2.7.1.1, 2.7.1.2
   ATP + D-Glucose => ADP + D-glucose-6-phosphate + H+  (system)
   Genes: PP_1011

7. phosphoglucose isomerase;glucose-6-phosphate isomerase;Glucose-6-phosphate isomerase;glucose 6-phosphate isomerase;phosphohexose isomerase, EC 5.3.1.9
   D-glucose-6-phosphate <=> beta-D-fructofuranose 6-phosphate  (system)
   Genes: PP_1808 or PP_4701

Subsystem: glycolysis III (from glucose)